One subsystem of AGORA2 Helicobacter pylori Hp P 16, a genome-scale metabolic model of Helicobacter pylori Hp P 16, version 2.01: 14 reactions and 9 genes.
Reactions are grouped by the subsystem they have in other AGORA2 strains.

1. 1-deoxy-D-xylulose 5-phosphate synthase, EC 4.1.3.37
   Glyceraldehyde 3-phosphate + H+ + Pyruvate => CO2 + 1-deoxy-D-xylulose 5-phosphate  (cytoplasm)
   Genes: 992081.3.329.peg

2. 1-deoxy-D-xylulose reductoisomerase, reversible, EC 1.1.1.267
   1-deoxy-D-xylulose 5-phosphate + H+ + NADPH <=> 2-C-methyl-D-erythritol 4-phosphate + NADP+  (cytoplasm)
   Genes: AYS05_RS00940 or WP_000260803.1

3. 2-C-methyl-D-erythritol 4-phosphate cytidylyltransferase, EC 2.7.7.60
   2-C-methyl-D-erythritol 4-phosphate + CTP + H+ => 4-(cytidine 5-diphospho)-2-C-methyl-D-erythritol + Diphosphate  (cytoplasm)
   Genes: AYS05_RS01985

4. 4-(cytidine 5-diphospho)-2-C-methyl-D-erythritol kinase, EC 2.7.1.148
   4-(cytidine 5-diphospho)-2-C-methyl-D-erythritol + ATP => 2-phospho-4-(cytidine 5-diphospho)-2-C-methyl-D-erythritol + ADP + H+  (cytoplasm)
   Genes: AYS05_RS06340

5. 2-C-methyl-D-erythritol 2,4-cyclodiphosphate synthase, EC 4.6.1.12
   2-phospho-4-(cytidine 5-diphospho)-2-C-methyl-D-erythritol => 2-C-methyl-D-erythritol 2,4-cyclodiphosphate + CMP  (cytoplasm)
   Genes: AYS05_RS01985

6. 2C-methyl-D-erythritol 2,4 cyclodiphosphate dehydratase, EC 1.17.7.1
   2-C-methyl-D-erythritol 2,4-cyclodiphosphate + NADH => 1-hydroxy-2-methyl-2-(E)-butenyl 4-diphosphate + H2O + NAD+  (cytoplasm)
   Genes: AYS05_RS03585

7. 1-hydroxy-2-methyl-2-(E)-butenyl 4-diphosphate reductase (dmpp), EC 1.17.1.2
   1-hydroxy-2-methyl-2-(E)-butenyl 4-diphosphate + H+ + NADH => Dimethylallyl diphosphate + H2O + NAD+  (cytoplasm)
   Genes: AYS05_RS02385 or WP_000403576.1

8. 4-hydroxy-3-methylbut-2-enyl diphosphate reductase (NADP), reversible, EC 1.17.1.2
   1-hydroxy-2-methyl-2-(E)-butenyl 4-diphosphate + H+ + NADPH <=> Dimethylallyl diphosphate + H2O + NADP+  (cytoplasm)
   Genes: AYS05_RS02385 or WP_000403576.1

9. dimethylallyl-diphosphate:leachianone-G 2-dimethylallyltransferase
   Dimethylallyl diphosphate + Leachianone G <=> Diphosphate + Sophoraflavanone G  (cytoplasm)
   Genes: AYS05_RS07455

10. 1-hydroxy-2-methyl-2-(E)-butenyl 4-diphosphate reductase (ipdp), EC 1.17.1.2
   1-hydroxy-2-methyl-2-(E)-butenyl 4-diphosphate + H+ + NADH => H2O + Isopentenyl diphosphate + NAD+  (cytoplasm)
   Genes: AYS05_RS02385 or WP_000403576.1

11. all-trans-Heptaprenyltransferase, EC 2.5.1.90
   all-trans-Heptaprenyl diphosphate + Isopentenyl diphosphate => all-trans-Octaprenyl diphosphate + Diphosphate  (cytoplasm)

12. trans-hexaprenyltranstransferase, EC 2.5.1.30
   all-trans-Hexaprenyl diphosphate + Isopentenyl diphosphate => all-trans-Heptaprenyl diphosphate + Diphosphate  (cytoplasm)

13. Hexaprenyl-pyrophosphate-synthase, EC 2.5.1.83
   Farnesyl diphosphate + 3 Isopentenyl diphosphate => all-trans-Hexaprenyl diphosphate + 3 Diphosphate  (cytoplasm)

14. isopentenyl-diphosphateNAD(P)+ oxidoreductase, EC 1.17.1.2
   1-hydroxy-2-methyl-2-(E)-butenyl 4-diphosphate + H+ + NADPH => H2O + Isopentenyl diphosphate + NADP+  (cytoplasm)
   Genes: AYS05_RS02385 or WP_000403576.1

Subsystem: Terpenoid backbone biosynthesis